Helicobacter_pylori_26695_SEED_model (dengxiao01/model_contorl): Glycine, serine and threonine metabolism
Organism: Helicobacter pylori 26695
3 reactions and 4 genes.
The model file names no subsystems; reactions are grouped by the subsystem or pathway that their identifiers have in BiGG, VMH, KEGG or MetaCyc, so a group may be only a fragment of its pathway.

- (1S,2R)-1-C-(indol-3-yl)glycerol 3-phosphate + L-serine ⇌ D-glyceraldehyde 3-phosphate + L-tryptophan + H2O in the cytoplasm. mnxr146414c3 (EC 4.2.1.20), encoded by peg.1265 and peg.1266. Rhea 10532, 10533; KEGG R02722; MetaNetX MNXR146414.
- D-cystathionine + H2O → 2-oxobutanoate + NH4(+) + L-cysteine in the cytoplasm. mnxr151548c3 (EC 4.4.1.1), encoded by peg.104. MetaNetX MNXR151548.
- O-phospho-L-serine + 2-oxoglutarate ⇌ 3-phosphooxypyruvate + L-glutamate in the cytoplasm. mnxr162393c3 (EC 2.6.1.52), encoded by peg.728. Rhea 14329, 14330; KEGG R04173; MetaNetX MNXR162393.

Genes: peg.1265, peg.1266, peg.104, peg.728